suberin monomers biosynthesis in Glycine max
Subsystem of Glycine_max_SEED_model (dengxiao01/model_contorl), a genome-scale metabolic model of Glycine max. It holds 6 reactions and 9 genes.
The model file names no subsystems; reactions are grouped by the subsystem or pathway that their identifiers have in BiGG, VMH, KEGG or MetaCyc, so a group may be only a fragment of its pathway.

- Feruloyl-CoA + Tyramine → CoA + H+ + N-Feruloyltyramine in the cytosol_0. Feruloyl-CoA:tyramine N-(hydroxycinnamoyl)transferase (EC 2.3.1.110), encoded by Glyma.10G109000.1.
- H2O + cis-octadec-9-enoyl-coa → CoA + H+ + Oleate in the peroxisome_0. acyl-coa thiolase (c18:1(c9)) (EC 3.1.2.-, 3.1.2.2), encoded by Glyma.03G009800.1 or Glyma.18G232000.1 or Glyma.09G260200.1 or Glyma.07G071300.1.
- NADPH + O2 + H+ + 4-Coumarate → H2O + NADP + Caffeate in the cytosol_0. RXN-1103, encoded by Glyma.03G122000.1 or Glyma.19G126000.1.
- NADPH + O2 + H+ + 4-Coumarate → H2O + NADP + Caffeate in the endoplasmic_Reticulum_0. RXN-1103, encoded by Glyma.03G122000.1 or Glyma.19G126000.1.
- NADP + (9Z)-18-hydroxyoctadec-9-enoate ⇌ NADPH + H+ + 18-Oxooleate in the cytosol_0. RXN-2121 (EC 1.1.1.-), encoded by Glyma.15G024200.1 or Glyma.13G350300.1.
- H2O + NADP + 18-Oxooleate ⇌ NADPH + 2 H+ + 1,18-9Z-octadecenedioic acid in the cytosol_0. RXN-2122 (EC 1.2.1.-), encoded by unknown gene.